# Fatty acid metabolism - Thermocaproicibacter melissae
KEGG pathway tmel01212
Organism: Thermocaproicibacter melissae (Prokaryotes > Bacteria > Clostridia > Thermocaproicibacter)
Projected from a reference pathway through KEGG orthologs, so not all of it need apply to this organism.
Class: Pathway map

Fatty acid biosynthesis, elongation (module M00083, complete in this genome)
Step 1: Acetyl-[acyl-carrier protein] + Malonyl-[acyl-carrier protein] => Acetoacetyl-[acp]. Acetyl-[acyl-carrier protein] + Malonyl-[acyl-carrier protein] <=> Acetoacetyl-[acp] + CO2 + Acyl-carrier protein (R04355, EC 2.3.1.179). Catalysed by 3-oxoacyl-[acyl-carrier-protein] synthase II: fabF (NOG13_02960).
Step 2: Acetoacetyl-[acp] => (3R)-3-Hydroxybutanoyl-[acyl-carrier protein]. (3R)-3-Hydroxybutanoyl-[acyl-carrier protein] + NADP+ <=> Acetoacetyl-[acp] + NADPH + H+ (R04533, EC 1.1.1.100). Catalysed by 3-oxoacyl-[acyl-carrier protein] reductase: fabG (NOG13_00140), fabG (NOG13_02950).
Step 3: (3R)-3-Hydroxybutanoyl-[acyl-carrier protein] => But-2-enoyl-[acyl-carrier protein]. (3R)-3-Hydroxybutanoyl-[acyl-carrier protein] <=> But-2-enoyl-[acyl-carrier protein] + H2O (R04428, EC 4.2.1.59). Catalysed by 3-hydroxyacyl-[acyl-carrier-protein] dehydratase: fabZ (NOG13_02970).
Step 4: But-2-enoyl-[acyl-carrier protein] => Butyryl-[acp]. Butyryl-[acp] + NAD+ <=> But-2-enoyl-[acyl-carrier protein] + NADH + H+ (R04429, EC 1.3.1.9). Catalysed by enoyl-[acyl-carrier protein] reductase II: fabK (NOG13_02940).
Step 5: Butyryl-[acp] + Malonyl-[acyl-carrier protein] => 3-Oxohexanoyl-[acp]. Butyryl-[acp] + Malonyl-[acyl-carrier protein] <=> 3-Oxohexanoyl-[acp] + CO2 + Acyl-carrier protein (R04952, EC 2.3.1.179). Catalysed by 3-oxoacyl-[acyl-carrier-protein] synthase II: fabF.
Step 6: 3-Oxohexanoyl-[acp] => (3R)-3-Hydroxyhexanoyl-[acyl-carrier protein]. (3R)-3-Hydroxyhexanoyl-[acyl-carrier protein] + NADP+ <=> 3-Oxohexanoyl-[acp] + NADPH + H+ (R04953, EC 1.1.1.100). Catalysed by 3-oxoacyl-[acyl-carrier protein] reductase: fabG.
Step 7: (3R)-3-Hydroxyhexanoyl-[acyl-carrier protein] => trans-Hex-2-enoyl-[acp]. (3R)-3-Hydroxyhexanoyl-[acyl-carrier protein] <=> trans-Hex-2-enoyl-[acp] + H2O (R04954, EC 4.2.1.59). Catalysed by 3-hydroxyacyl-[acyl-carrier-protein] dehydratase: fabZ.
Step 8: trans-Hex-2-enoyl-[acp] => Hexanoyl-[acp]. Hexanoyl-[acp] + NAD+ <=> trans-Hex-2-enoyl-[acp] + NADH + H+ (R04955, EC 1.3.1.9). Catalysed by enoyl-[acyl-carrier protein] reductase II: fabK.
Step 9: Hexanoyl-[acp] + Malonyl-[acyl-carrier protein] => 3-Oxooctanoyl-[acp]. Hexanoyl-[acp] + Malonyl-[acyl-carrier protein] <=> 3-Oxooctanoyl-[acp] + CO2 + Acyl-carrier protein (R04957, EC 2.3.1.179). Catalysed by 3-oxoacyl-[acyl-carrier-protein] synthase II: fabF.
Step 10: 3-Oxooctanoyl-[acp] => (3R)-3-Hydroxyoctanoyl-[acyl-carrier protein]. (3R)-3-Hydroxyoctanoyl-[acyl-carrier protein] + NADP+ <=> 3-Oxooctanoyl-[acp] + NADPH + H+ (R04536, EC 1.1.1.100). Catalysed by 3-oxoacyl-[acyl-carrier protein] reductase: fabG.
Step 11: (3R)-3-Hydroxyoctanoyl-[acyl-carrier protein] => trans-Oct-2-enoyl-[acp]. (3R)-3-Hydroxyoctanoyl-[acyl-carrier protein] <=> trans-Oct-2-enoyl-[acp] + H2O (R04537, EC 4.2.1.59). Catalysed by 3-hydroxyacyl-[acyl-carrier-protein] dehydratase: fabZ.
Step 12: trans-Oct-2-enoyl-[acp] => Octanoyl-[acp]. Octanoyl-[acp] + NAD+ <=> trans-Oct-2-enoyl-[acp] + NADH + H+ (R04958, EC 1.3.1.9). Catalysed by enoyl-[acyl-carrier protein] reductase II: fabK.
Step 13: Octanoyl-[acp] + Malonyl-[acyl-carrier protein] => 3-Oxodecanoyl-[acp]. Octanoyl-[acp] + Malonyl-[acyl-carrier protein] <=> 3-Oxodecanoyl-[acp] + CO2 + Acyl-carrier protein (R04960, EC 2.3.1.179). Catalysed by 3-oxoacyl-[acyl-carrier-protein] synthase II: fabF.
Step 14: 3-Oxodecanoyl-[acp] => (3R)-3-Hydroxydecanoyl-[acyl-carrier protein]. (3R)-3-Hydroxydecanoyl-[acyl-carrier protein] + NADP+ <=> 3-Oxodecanoyl-[acp] + NADPH (R04534, EC 1.1.1.100). Catalysed by 3-oxoacyl-[acyl-carrier protein] reductase: fabG.
Step 15: (3R)-3-Hydroxydecanoyl-[acyl-carrier protein] => trans-Dec-2-enoyl-[acp]. (3R)-3-Hydroxydecanoyl-[acyl-carrier protein] <=> trans-Dec-2-enoyl-[acp] + H2O (R04535, EC 4.2.1.59). Catalysed by 3-hydroxyacyl-[acyl-carrier-protein] dehydratase: fabZ.
Step 16: trans-Dec-2-enoyl-[acp] => Decanoyl-[acp]. Decanoyl-[acp] + NAD+ <=> trans-Dec-2-enoyl-[acp] + NADH + H+ (R04961, EC 1.3.1.9). Catalysed by enoyl-[acyl-carrier protein] reductase II: fabK.
Step 17: Decanoyl-[acp] + Malonyl-[acyl-carrier protein] => 3-Oxododecanoyl-[acp]. Decanoyl-[acp] + Malonyl-[acyl-carrier protein] <=> 3-Oxododecanoyl-[acp] + CO2 + Acyl-carrier protein (R04963, EC 2.3.1.179). Catalysed by 3-oxoacyl-[acyl-carrier-protein] synthase II: fabF.
Step 18: 3-Oxododecanoyl-[acp] => (3R)-3-Hydroxydodecanoyl-[acyl-carrier protein]. (3R)-3-Hydroxydodecanoyl-[acyl-carrier protein] + NADP+ <=> 3-Oxododecanoyl-[acp] + NADPH + H+ (R04964, EC 1.1.1.100). Catalysed by 3-oxoacyl-[acyl-carrier protein] reductase: fabG.
Step 19: (3R)-3-Hydroxydodecanoyl-[acyl-carrier protein] => trans-Dodec-2-enoyl-[acp]. (3R)-3-Hydroxydodecanoyl-[acyl-carrier protein] <=> trans-Dodec-2-enoyl-[acp] + H2O (R04965, EC 4.2.1.59). Catalysed by 3-hydroxyacyl-[acyl-carrier-protein] dehydratase: fabZ.
Step 20: trans-Dodec-2-enoyl-[acp] => Dodecanoyl-[acyl-carrier protein]. Dodecanoyl-[acyl-carrier protein] + NAD+ <=> trans-Dodec-2-enoyl-[acp] + NADH + H+ (R04724, EC 1.3.1.9). Catalysed by enoyl-[acyl-carrier protein] reductase II: fabK.
Step 21: Dodecanoyl-[acyl-carrier protein] + Malonyl-[acyl-carrier protein] => 3-Oxotetradecanoyl-[acp]. Dodecanoyl-[acyl-carrier protein] + Malonyl-[acyl-carrier protein] <=> 3-Oxotetradecanoyl-[acp] + CO2 + Acyl-carrier protein (R04726, EC 2.3.1.179). Catalysed by 3-oxoacyl-[acyl-carrier-protein] synthase II: fabF.
Step 22: 3-Oxotetradecanoyl-[acp] => (3R)-3-Hydroxytetradecanoyl-[acyl-carrier protein]. (3R)-3-Hydroxytetradecanoyl-[acyl-carrier protein] + NADP+ <=> 3-Oxotetradecanoyl-[acp] + NADPH + H+ (R04566, EC 1.1.1.100). Catalysed by 3-oxoacyl-[acyl-carrier protein] reductase: fabG.
Step 23: (3R)-3-Hydroxytetradecanoyl-[acyl-carrier protein] => trans-Tetradec-2-enoyl-[acp]. (3R)-3-Hydroxytetradecanoyl-[acyl-carrier protein] <=> trans-Tetradec-2-enoyl-[acp] + H2O (R04568, EC 4.2.1.59). Catalysed by 3-hydroxyacyl-[acyl-carrier-protein] dehydratase: fabZ.
Step 24: trans-Tetradec-2-enoyl-[acp] => Tetradecanoyl-[acp]. Tetradecanoyl-[acp] + NAD+ <=> trans-Tetradec-2-enoyl-[acp] + NADH + H+ (R04966, EC 1.3.1.9). Catalysed by enoyl-[acyl-carrier protein] reductase II: fabK.
Step 25: Tetradecanoyl-[acp] + Malonyl-[acyl-carrier protein] => 3-Oxohexadecanoyl-[acp]. Tetradecanoyl-[acp] + Malonyl-[acyl-carrier protein] <=> 3-Oxohexadecanoyl-[acp] + CO2 + Acyl-carrier protein (R04968, EC 2.3.1.179). Catalysed by 3-oxoacyl-[acyl-carrier-protein] synthase II: fabF.
Step 26: 3-Oxohexadecanoyl-[acp] => (3R)-3-Hydroxypalmitoyl-[acyl-carrier protein]. (3R)-3-Hydroxypalmitoyl-[acyl-carrier protein] + NADP+ <=> 3-Oxohexadecanoyl-[acp] + NADPH + H+ (R04543, EC 1.1.1.100). Catalysed by 3-oxoacyl-[acyl-carrier protein] reductase: fabG.
Step 27: (3R)-3-Hydroxypalmitoyl-[acyl-carrier protein] => trans-Hexadec-2-enoyl-[acp]. (3R)-3-Hydroxypalmitoyl-[acyl-carrier protein] <=> trans-Hexadec-2-enoyl-[acp] + H2O (R04544, EC 4.2.1.59). Catalysed by 3-hydroxyacyl-[acyl-carrier-protein] dehydratase: fabZ.
Step 28: trans-Hexadec-2-enoyl-[acp] => Hexadecanoyl-[acp]. Hexadecanoyl-[acp] + NAD+ <=> trans-Hexadec-2-enoyl-[acp] + NADH + H+ (R04969, EC 1.3.1.9). Catalysed by enoyl-[acyl-carrier protein] reductase II: fabK.

Fatty acid biosynthesis, initiation (module M00082, complete in this genome)
Step 1: Acetyl-CoA => Malonyl-CoA. ATP + Acetyl-CoA + HCO3- <=> ADP + Orthophosphate + Malonyl-CoA (R00742, EC 6.4.1.2). Catalysed by acetyl-CoA carboxylase, biotin carboxylase subunit: accC (NOG13_02975); acetyl-CoA carboxylase carboxyl transferase subunit alpha: NOG13_02985; acetyl-CoA carboxylase carboxyl transferase subunit beta: accD (NOG13_02980); acetyl-CoA carboxylase biotin carboxyl carrier protein: accB (NOG13_02965).
Step 2: Malonyl-CoA => Malonyl-[acyl-carrier protein]. Malonyl-CoA + Acyl-carrier protein <=> CoA + Malonyl-[acyl-carrier protein] (R01626, EC 2.3.1.39). Catalysed by [acyl-carrier-protein] S-malonyltransferase: NOG13_02945.
Step 3: From the substrate of step 1: Acetyl-CoA => Acetyl-[acyl-carrier protein]. Reaction R01624. No gene is listed for this step.
Step 4: Acetyl-[acyl-carrier protein] + Malonyl-[acyl-carrier protein] => Acetoacetyl-[acp]. Reaction R04355 (fabF), as in step 1 of module M00083.
  Alternative to steps 3-4: Acetyl-CoA + Malonyl-[acyl-carrier protein] => Acetoacetyl-[acp]. Acetyl-CoA + Malonyl-[acyl-carrier protein] <=> Acetoacetyl-[acp] + CoA + CO2 (R10707, EC 2.3.1.180). Catalysed by 3-oxoacyl-[acyl-carrier-protein] synthase III: NOG13_02930.

Further reactions
  Hexanoyl-CoA => trans-Hex-2-enoyl-CoA. Hexanoyl-CoA + FAD <=> trans-Hex-2-enoyl-CoA + FADH2 (R04751, EC 1.3.8.1). Catalysed by butyryl-CoA dehydrogenase: NOG13_02175.
  3-Oxohexanoyl-CoA <=> Butanoyl-CoA + Acetyl-CoA. Acetyl-CoA + Butanoyl-CoA <=> CoA + 3-Oxohexanoyl-CoA (R01177, EC 2.3.1.9). Catalysed by acetyl-CoA C-acetyltransferase: NOG13_02160.
  Butanoyl-CoA <=> Crotonoyl-CoA. Butanoyl-CoA + FAD <=> FADH2 + Crotonoyl-CoA (R01175, EC 1.3.8.1). Catalysed by butyryl-CoA dehydrogenase: NOG13_02175.
  Acetoacetyl-CoA <=> Acetyl-CoA. 2 Acetyl-CoA <=> CoA + Acetoacetyl-CoA (R00238, EC 2.3.1.9). Catalysed by acetyl-CoA C-acetyltransferase: NOG13_02160.
  Hexadecanoyl-[acp] => 3-Oxostearoyl-[acp]. Hexadecanoyl-[acp] + Malonyl-[acyl-carrier protein] <=> 3-Oxostearoyl-[acp] + Acyl-carrier protein + CO2 (R07762, EC 2.3.1.179). Catalysed by 3-oxoacyl-[acyl-carrier-protein] synthase II: fabF.
  3-Oxostearoyl-[acp] => (3R)-3-Hydroxyoctadecanoyl-[acyl-carrier protein]. 3-Oxostearoyl-[acp] + NADPH + H+ <=> (3R)-3-Hydroxyoctadecanoyl-[acyl-carrier protein] + NADP+ (R07763, EC 1.1.1.100). Catalysed by 3-oxoacyl-[acyl-carrier protein] reductase: fabG.
  (3R)-3-Hydroxyoctadecanoyl-[acyl-carrier protein] => (2E)-Octadecenoyl-[acp]. (3R)-3-Hydroxyoctadecanoyl-[acyl-carrier protein] <=> (2E)-Octadecenoyl-[acp] + H2O (R07764, EC 2.3.1.-, 4.2.1.-). Catalysed by 3-hydroxyacyl-[acyl-carrier-protein] dehydratase: fabZ.
  (2E)-Octadecenoyl-[acp] => Octadecanoyl-[acyl-carrier protein]. (2E)-Octadecenoyl-[acp] + NADH + H+ <=> Octadecanoyl-[acyl-carrier protein] + NAD+ (R07765, EC 1.3.1.9). Catalysed by enoyl-[acyl-carrier protein] reductase II: fabK.

Modules complete in this genome
  Fatty acid biosynthesis, initiation (M00082)
  Fatty acid biosynthesis, elongation (M00083)
